One subsystem of EMBL GEMs Corynebacterium mastitidis DSM 44356, a genome-scale metabolic model of Corynebacterium mastitidis DSM 44356: 7 reactions and 5 genes.
The model file names no subsystems; reactions are grouped by the subsystem or pathway that their identifiers have in BiGG, VMH, KEGG or MetaCyc, so a group may be only a fragment of its pathway.

1. Aldehyde dehydrogenase  formaldehyde  NAD, EC 1.2.1.46
   Formaldehyde + H2O + NAD+ -> Formate + 2 H+ + NADH  (cytosol)
   Genes: B140_RS0108130 [WP_018118864_1] or B140_RS0109785 [WP_018119180_1]

2. FORMCOAL
   ATP + CoA + Formate -> AMP + Formyl-CoA + Diphosphate  (cytosol)

3. Formyl coa hydrolase, EC 3.1.2.10
   Formyl-CoA + H2O -> CoA + Formate + H+  (cytosol)
   Genes: B140_RS0107745 [WP_018118787_1]

4. BMNMSHS
   Mycothiol (reduced) + Bimane -> 2 H+ + Bimane conjugated mycothiol (mtb)  (cytosol)

5. Cys-1D-myo-inositol 2-deoxy-D-glucopyranoside synthase
   ATP + L-Cysteine + 1D-myo-inositol 2-deoxy-D-glucopyranoside -> AMP + 2 H+ + Diphosphate + Cys-1D-myo-inositol 2-deoxy-D-glucopyranoside  (cytosol)
   Genes: mshC [WP_018118901_1]

6. MYCTR
   NADP+ + 2 Mycothiol (reduced) <-> H+ + NADPH + Mycothiol (oxidized - dimer)  (cytosol)
   Genes: mtr [WP_018117388_1]

7. MYCTR2
   Oxidized glutathione + 2 Mycothiol (reduced) <-> 2 Reduced glutathione + Mycothiol (oxidized - dimer)  (cytosol)
   Genes: mtr [WP_018117388_1]

Genes: B140_RS0108130, B140_RS0109785, mshC, B140_RS0107745, mtr

Subsystem: Redox Metabolism